One subsystem of 504_or_mb1_mdr_rdr_dp_mb2_lib_bz_fix (JorgeAEP/JorgeEspejel_MasterThesis), a genome-scale metabolic model of an organism or community that the file does not name: 105 reactions and 26 genes.
The model file names no subsystems; reactions are grouped by the subsystem or pathway that their identifiers have in BiGG, VMH, KEGG or MetaCyc, so a group may be only a fragment of its pathway.

1. 2 acyl acyl carrier protein glycerophospho glycerol acyltransferase  n C160
   2-Acyl-sn-glycero-3-phosphoglycerol (n-C16:0) + Palmitoyl-ACP (n-C16:0ACP) => Acyl carrier protein + Phosphatidylglycerol (dihexadecanoyl, n-C16:0)  (cytosol)
   Genes: BJFLDI_00803

2. 2 acyl acyl carrier protein glycerophospho glycerol acyltransferase  n C160
   2-Acyl-sn-glycero-3-phosphoglycerol (n-C18:1) + Cis-octadec-11-enoyl-[acyl-carrier protein] (n-C18:1) => Acyl carrier protein + Phosphatidylglycerol (dioctadec-11-enoyl, n-C18:1)  (cytosol)
   Genes: BJFLDI_00803

3. 2 acyl acyl carrier protein glycerophospho glycerol acyltransferase  n C160
   2-Acyl-sn-glycero-3-phosphoethanolamine (n-C16:0) + Palmitoyl-ACP (n-C16:0ACP) => Acyl carrier protein + Phosphatidylethanolamine (dihexadecanoyl, n-C16:0)  (cytosol)
   Genes: BJFLDI_00803

4. 2 acyl acyl carrier protein glycerophospho glycerol acyltransferase  n C160
   2-Acyl-sn-glycero-3-phosphoethanolamine (n-C18:1) + Cis-octadec-11-enoyl-[acyl-carrier protein] (n-C18:1) => Acyl carrier protein + Phosphatidylethanolamine (dioctadec-11-enoyl, n-C18:1)  (cytosol)
   Genes: BJFLDI_00803

5. 2-acyl-glycerophospho-ethanolamine acyltransferase (n-C12:0)
   2-Acyl-sn-glycero-3-phosphoethanolamine (n-C12:0) + ATP + Dodecanoate (n-C12:0) => AMP + Phosphatidylethanolamine (didodecanoyl, n-C12:0) + Diphosphate  (cytosol)
   MetaNetX MNXR94757

6. 2-acyl-glycerophospho-ethanolamine acyltransferase (n-C14:1)
   2-Acyl-sn-glycero-3-phosphoethanolamine (n-C14:1) + ATP + Tetradecenoate (n-C14:1) => AMP + Phosphatidylethanolamine (ditetradec-7-enoyl, n-C14:1) + Diphosphate  (cytosol)
   MetaNetX MNXR94759

7. 2-acyl-glycerophospho-ethanolamine acyltransferase (n-C16:1)
   2-Acyl-sn-glycero-3-phosphoethanolamine (n-C16:1) + ATP + Hexadecenoate (n-C16:1) => AMP + Phosphatidylethanolamine (dihexadec-9enoyl, n-C16:1) + Diphosphate  (cytosol)
   MetaNetX MNXR94761

8. 2-acyl-glycerophospho-ethanolamine acyltransferase (n-C18:0), EC 2.3.1.40
   2-Acyl-sn-glycero-3-phosphoethanolamine (n-C18:0) + ATP + Octadecanoate (n-C18:0) => AMP + Phosphatidylethanolamine (dioctadecanoyl, n-C18:0) + Diphosphate  (cytosol)
   MetaNetX MNXR94762

9. 2-acyl-glycerophospho-glycerol acyltransferase (n-C12:0)
   2-Acyl-sn-glycero-3-phosphoglycerol (n-C12:0) + ATP + Dodecanoate (n-C12:0) => AMP + Phosphatidylglycerol (didodecanoyl, n-C12:0) + Diphosphate  (cytosol)
   MetaNetX MNXR94771

10. 2-acyl-glycerophospho-glycerol acyltransferase (n-C14:1)
   2-Acyl-sn-glycero-3-phosphoglycerol (n-C14:1) + ATP + Tetradecenoate (n-C14:1) => AMP + Phosphatidylglycerol (ditetradec-7-enoyl, n-C14:1) + Diphosphate  (cytosol)
   MetaNetX MNXR94773

11. 2-acyl-glycerophospho-glycerol acyltransferase (n-C16:1)
   2-Acyl-sn-glycero-3-phosphoglycerol (n-C16:1) + ATP + Hexadecenoate (n-C16:1) => AMP + Phosphatidylglycerol (dihexadec-9-enoyl, n-C16:1) + Diphosphate  (cytosol)
   MetaNetX MNXR94775

12. 2-acyl-glycerophospho-glycerol acyltransferase (n-C18:0)
   2-Acyl-sn-glycero-3-phosphoglycerol (n-C18:0) + ATP + Octadecanoate (n-C18:0) => AMP + Phosphatidylglycerol (dioctadecanoyl, n-C18:0) + Diphosphate  (cytosol)
   MetaNetX MNXR94776

13. Acyl-(acyl carrier protein):phosphate acyltransferase (C14:0)
   H+ + Myristoyl-ACP (n-C14:0ACP) + Phosphate => Acyl carrier protein + Tetradecanoyl-phosphate (n-C14:0)  (cytosol)
   Genes: BJFLDI_00336 or (BJFLDI_00336 and BJFLDI_00340)
   MetaNetX MNXR95396

14. Acylphosphatase (C14:0)
   H2O + Tetradecanoyl-phosphate (n-C14:0) => 2 H+ + Phosphate + Tetradecanoate (n-C14:0)  (cytosol)
   Genes: BJFLDI_05569
   MetaNetX MNXR95877

15. 2-acyl-glycerophospho-ethanolamine acyltransferase (n-C14:0)
   2-Acyl-sn-glycero-3-phosphoethanolamine (n-C14:0) + ATP + Tetradecanoate (n-C14:0) => AMP + Phosphatidylethanolamine (ditetradecanoyl, n-C14:0) + Diphosphate  (cytosol)
   MetaNetX MNXR94758

16. 2-acyl-glycerophospho-glycerol acyltransferase (n-C14:0)
   2-Acyl-sn-glycero-3-phosphoglycerol (n-C14:0) + ATP + Tetradecanoate (n-C14:0) => AMP + Phosphatidylglycerol (ditetradecanoyl, n-C14:0) + Diphosphate  (cytosol)
   MetaNetX MNXR94772

17. Acyl-(acyl carrier protein):phosphate acyltransferase (C16:0)
   H+ + Palmitoyl-ACP (n-C16:0ACP) + Phosphate => Acyl carrier protein + Hexadecanoyl-phosphate (n-C16:0)  (cytosol)
   Genes: BJFLDI_00336 or (BJFLDI_00336 and BJFLDI_00340)
   MetaNetX MNXR95398

18. Acyl-phosphate:glycerol-3-phosphate acyltransferase (C16:0)
   Glycerol 3-phosphate + Hexadecanoyl-phosphate (n-C16:0) => 1-hexadecanoyl-sn-glycerol 3-phosphate + H+ + Phosphate  (cytosol)
   Genes: BJFLDI_01459
   MetaNetX MNXR95872

19. 1-hexadecanoyl-sn-glycerol 3-phosphate O-acyltransferase (n-C16:0), EC 2.3.1.51
   1-hexadecanoyl-sn-glycerol 3-phosphate + Palmitoyl-ACP (n-C16:0ACP) => Acyl carrier protein + 1,2-dihexadecanoyl-sn-glycerol 3-phosphate  (cytosol)
   Genes: BJFLDI_01528 or BJFLDI_05596
   MetaNetX MNXR95561

20. CDP-diacylglycerol synthetase (n-C16:0), EC 2.7.7.41
   CTP + H+ + 1,2-dihexadecanoyl-sn-glycerol 3-phosphate => CDP-1,2-dihexadecanoylglycerol + Diphosphate  (cytosol)
   Genes: BJFLDI_02138 or BJFLDI_05785
   MetaNetX MNXR97157

21. CDPPT160
   CDP-1,2-dihexadecanoylglycerol + Myo-Inositol => CMP + H+ + Phosphatidyl 1D myo inositol  (cytosol)
   Genes: BJFLDI_02136
   MetaNetX MNXR96560

22. Phosphatidylglycerol synthase (n-C16:0), EC 2.7.8.5
   CDP-1,2-dihexadecanoylglycerol + Glycerol 3-phosphate => CMP + H+ + Phosphatidylglycerophosphate (dihexadecanoyl, n-C16:0)  (cytosol)
   Genes: BJFLDI_00320
   MetaNetX MNXR102592

23. Phosphatidylserine syntase (n-C16:0), EC 2.7.8.8
   CDP-1,2-dihexadecanoylglycerol + L-Serine => CMP + H+ + Phosphatidylserine (dihexadecanoyl, n-C16:0)  (cytosol)
   Genes: BJFLDI_00611 or BJFLDI_02202
   MetaNetX MNXR103269

24. Phosphatidylserine decarboxylase (n-C16:0), EC 4.1.1.65
   H+ + Phosphatidylserine (dihexadecanoyl, n-C16:0) => CO2 + Phosphatidylethanolamine (dihexadecanoyl, n-C16:0)  (cytosol)
   Genes: BJFLDI_05057
   MetaNetX MNXR103232

25. Acylphosphatase (C16:0)
   H2O + Hexadecanoyl-phosphate (n-C16:0) => 2 H+ + Hexadecanoate (n-C16:0) + Phosphate  (cytosol)
   Genes: BJFLDI_05569
   MetaNetX MNXR95879

26. Acyl-(acyl carrier protein):phosphate acyltransferase (C18:1)
   H+ + Cis-octadec-11-enoyl-[acyl-carrier protein] (n-C18:1) + Phosphate => Acyl carrier protein + Octadecanoyl-phosphate (n-C18:1)  (cytosol)
   Genes: BJFLDI_00336 or (BJFLDI_00336 and BJFLDI_00340)
   MetaNetX MNXR95401

27. Acyl-phosphate:glycerol-3-phosphate acyltransferase (C18:1)
   Glycerol 3-phosphate + Octadecanoyl-phosphate (n-C18:1) => 1-octadec-11-enoyl-sn-glycerol 3-phosphate + H+ + Phosphate  (cytosol)
   Genes: BJFLDI_01459
   MetaNetX MNXR95875

28. 1-octadec-7-enoyl-sn-glycerol 3-phosphate O-acyltransferase (n-C18:1), EC 2.3.1.51
   1-octadec-11-enoyl-sn-glycerol 3-phosphate + Cis-octadec-11-enoyl-[acyl-carrier protein] (n-C18:1) => Acyl carrier protein + 1,2-dioctadec-11-enoyl-sn-glycerol 3-phosphate  (cytosol)
   Genes: BJFLDI_01528
   MetaNetX MNXR95567

29. CDP-diacylglycerol synthetase (n-C18:1), EC 2.7.7.41
   CTP + H+ + 1,2-dioctadec-11-enoyl-sn-glycerol 3-phosphate => CDP-1,2-dioctadec-11-enoylglycerol + Diphosphate  (cytosol)
   Genes: BJFLDI_02138 or BJFLDI_05785
   MetaNetX MNXR97161

30. Phosphatidylglycerol synthase (n-C18:1), EC 2.7.8.5
   CDP-1,2-dioctadec-11-enoylglycerol + Glycerol 3-phosphate => CMP + H+ + Phosphatidylglycerophosphate (dioctadec-11-enoyl, n-C18:1)  (cytosol)
   Genes: BJFLDI_00320
   MetaNetX MNXR102596

31. Phosphatidylserine syntase (n-C18:1), EC 2.7.8.8
   CDP-1,2-dioctadec-11-enoylglycerol + L-Serine => CMP + H+ + Phosphatidylserine (dioctadec-11-enoyl, n-C18:1)  (cytosol)
   Genes: BJFLDI_00611 or BJFLDI_02202
   MetaNetX MNXR103272

32. Phosphatidylserine decarboxylase (n-C18:1), EC 4.1.1.65
   H+ + Phosphatidylserine (dioctadec-11-enoyl, n-C18:1) => CO2 + Phosphatidylethanolamine (dioctadec-11-enoyl, n-C18:1)  (cytosol)
   Genes: BJFLDI_05057
   MetaNetX MNXR103235

33. Acylphosphatase (C18:1)
   H2O + Octadecanoyl-phosphate (n-C18:1) => 2 H+ + Octadecenoate (n-C18:1) + Phosphate  (cytosol)
   Genes: BJFLDI_05569
   MetaNetX MNXR95882

34. Diacylglycerol kinase (n-C12:0)
   1,2-Diacyl-sn-glycerol (didodecanoyl, n-C12:0) + ATP => ADP + H+ + 1,2-didodecanoyl-sn-glycerol 3-phosphate  (cytosol)
   Genes: BJFLDI_01136
   MetaNetX MNXR97091

35. CDP-diacylglycerol synthetase (n-C12:0), EC 2.7.7.41
   CTP + H+ + 1,2-didodecanoyl-sn-glycerol 3-phosphate => CDP-1,2-didodecanoylglycerol + Diphosphate  (cytosol)
   Genes: BJFLDI_02138 or BJFLDI_05785
   MetaNetX MNXR97154

36. Phosphatidylglycerol synthase (n-C12:0), EC 2.7.8.5
   CDP-1,2-didodecanoylglycerol + Glycerol 3-phosphate => CMP + H+ + Phosphatidylglycerophosphate (didodecanoyl, n-C12:0)  (cytosol)
   Genes: BJFLDI_00320
   MetaNetX MNXR102589

37. Diacylglycerol kinase (n-C14:0)
   1,2-Diacyl-sn-glycerol (ditetradecanoyl, n-C14:0) + ATP => ADP + H+ + 1,2-ditetradecanoyl-sn-glycerol 3-phosphate  (cytosol)
   Genes: BJFLDI_01136
   MetaNetX MNXR97092

38. CDP-diacylglycerol synthetase (n-C14:0), EC 2.7.7.41
   CTP + H+ + 1,2-ditetradecanoyl-sn-glycerol 3-phosphate => CDP-1,2-ditetradecanoylglycerol + Diphosphate  (cytosol)
   Genes: BJFLDI_02138 or BJFLDI_05785
   MetaNetX MNXR97155

39. Phosphatidylglycerol synthase (n-C14:0)
   CDP-1,2-ditetradecanoylglycerol + Glycerol 3-phosphate => CMP + H+ + Phosphatidylglycerophosphate (ditetradecanoyl, n-C14:0)  (cytosol)
   Genes: BJFLDI_00320
   MetaNetX MNXR102590

40. Diacylglycerol kinase (n-C14:1)
   1,2-Diacyl-sn-glycerol (ditetradec-7-enoyl, n-C14:1) + ATP => ADP + H+ + 1,2-ditetradec-7-enoyl-sn-glycerol 3-phosphate  (cytosol)
   Genes: BJFLDI_01136
   MetaNetX MNXR97093

41. CDP-diacylglycerol synthetase (n-C14:1), EC 2.7.7.41
   CTP + H+ + 1,2-ditetradec-7-enoyl-sn-glycerol 3-phosphate => CDP-1,2-ditetradec-7-enoylglycerol + Diphosphate  (cytosol)
   Genes: BJFLDI_02138 or BJFLDI_05785
   MetaNetX MNXR97156

42. Phosphatidylglycerol synthase (n-C14:1)
   CDP-1,2-ditetradec-7-enoylglycerol + Glycerol 3-phosphate => CMP + H+ + Phosphatidylglycerophosphate (ditetradec-7-enoyl, n-C14:1)  (cytosol)
   Genes: BJFLDI_00320
   MetaNetX MNXR102591

43. Diacylglycerol kinase (n-C16:0), EC 2.7.1.107
   1,2-Diacyl-sn-glycerol (dihexadecanoyl, n-C16:0) + ATP => ADP + H+ + 1,2-dihexadecanoyl-sn-glycerol 3-phosphate  (cytosol)
   Genes: BJFLDI_01136
   MetaNetX MNXR97094

44. Diacylglycerol kinase (n-C16:1)
   1,2-Diacyl-sn-glycerol (dihexadec-9-enoyl, n-C16:1) + ATP => ADP + H+ + 1,2-dihexadec-9-enoyl-sn-glycerol 3-phosphate  (cytosol)
   Genes: BJFLDI_01136
   MetaNetX MNXR97097

45. CDP-diacylglycerol synthetase (n-C16:1), EC 2.7.7.41
   CTP + H+ + 1,2-dihexadec-9-enoyl-sn-glycerol 3-phosphate => CDP-1,2-dihexadec-9-enoylglycerol + Diphosphate  (cytosol)
   Genes: BJFLDI_02138 or BJFLDI_05785
   MetaNetX MNXR97159

46. Phosphatidylglycerol synthase (n-C16:1), EC 2.7.8.5
   CDP-1,2-dihexadec-9-enoylglycerol + Glycerol 3-phosphate => CMP + H+ + Phosphatidylglycerophosphate (dihexadec-9-enoyl, n-C16:1)  (cytosol)
   Genes: BJFLDI_00320
   MetaNetX MNXR102594

47. Phosphatidylserine syntase (n-C16:1), EC 2.7.8.8
   CDP-1,2-dihexadec-9-enoylglycerol + L-Serine => CMP + H+ + Phosphatidylserine (dihexadec-9-enoyl, n-C16:1)  (cytosol)
   Genes: BJFLDI_00611 or BJFLDI_02202
   MetaNetX MNXR103270

48. Phosphatidylserine decarboxylase (n-C16:1), EC 4.1.1.65
   H+ + Phosphatidylserine (dihexadec-9-enoyl, n-C16:1) => CO2 + Phosphatidylethanolamine (dihexadec-9enoyl, n-C16:1)  (cytosol)
   Genes: BJFLDI_05057
   MetaNetX MNXR103233

49. Diacylglycerol kinase (n-C18:0)
   1,2-Diacyl-sn-glycerol (dioctadecanoyl, n-C18:0) + ATP => ADP + H+ + 1,2-dioctadecanoyl-sn-glycerol 3-phosphate  (cytosol)
   Genes: BJFLDI_01136
   MetaNetX MNXR97098

50. CDP-diacylglycerol synthetase (n-C18:0), EC 2.7.7.41
   CTP + H+ + 1,2-dioctadecanoyl-sn-glycerol 3-phosphate => CDP-1,2-dioctadecanoylglycerol + Diphosphate  (cytosol)
   Genes: BJFLDI_02138 or BJFLDI_05785
   MetaNetX MNXR97160

51. Phosphatidylglycerol synthase (n-C18:0), EC 2.7.8.5
   CDP-1,2-dioctadecanoylglycerol + Glycerol 3-phosphate => CMP + H+ + Phosphatidylglycerophosphate (dioctadecanoyl, n-C18:0)  (cytosol)
   Genes: BJFLDI_00320
   MetaNetX MNXR102595

52. Diacylglycerol kinase (n-C18:1)
   1,2-Diacyl-sn-glycerol (dioctadec-11-enoyl, n-C18:1) + ATP => ADP + H+ + 1,2-dioctadec-11-enoyl-sn-glycerol 3-phosphate  (cytosol)
   Genes: BJFLDI_01136
   MetaNetX MNXR97100

53. Glycerophosphodiester phosphodiesterase (Glycerophosphocholine), EC 3.1.4.2, 3.1.4.46
   Sn-Glycero-3-phosphocholine + H2O => Choline + Glycerol 3-phosphate + H+  (cytosol)
   Genes: BJFLDI_04057 or BJFLDI_04441 or BJFLDI_05505
   Rhea 16061, 16062; KEGG R01030; MetaNetX MNXR100410

54. Glycerol-3-phosphate acyltransferase (C16:0), EC 2.3.1.15
   Glycerol 3-phosphate + Palmitoyl-ACP (n-C16:0ACP) => 1-hexadecanoyl-sn-glycerol 3-phosphate + Acyl carrier protein  (cytosol)
   Genes: BJFLDI_00336 or BJFLDI_04424
   MetaNetX MNXR99857

55. Glycerol-3-phosphate acyltransferase (C18:1), EC 2.3.1.15
   Glycerol 3-phosphate + Cis-octadec-11-enoyl-[acyl-carrier protein] (n-C18:1) => 1-octadec-11-enoyl-sn-glycerol 3-phosphate + Acyl carrier protein  (cytosol)
   Genes: BJFLDI_00336 or BJFLDI_04424
   MetaNetX MNXR99862

56. Glycerol 3 phosphate dehydrogenase  NAD, EC 1.1.1.8, 1.1.1.94
   Dihydroxyacetone phosphate + H+ + NADH <=> Glycerol 3-phosphate + NAD+  (cytosol)
   Genes: BJFLDI_02799
   Rhea 11092, 11093; KEGG R00842; MetaNetX MNXR99876

57. Glycerol 3 phosphate dehydrogenase  menaquinone 7
   Glycerol 3-phosphate + Menaquinone 7 => Dihydroxyacetone phosphate + Menaquinol 7  (cytosol)
   Genes: BJFLDI_00468 or BJFLDI_05197
   MetaNetX MNXR99879

58. Glycerophosphodiester phosphodiesterase (Glycerophosphoserine), EC 3.1.4.46
   Glycerophosphoserine + H2O => Glycerol 3-phosphate + H+ + L-Serine  (cytosol)
   Genes: BJFLDI_04057
   Rhea 29875, 29876; MetaNetX MNXR100412

59. Glycerophosphodiester phosphodiesterase (Glycerophosphoglycerol), EC 3.1.4.46
   Glycerophosphoglycerol + H2O => Glycerol 3-phosphate + Glycerol + H+  (cytosol)
   Genes: BJFLDI_04057
   MetaNetX MNXR100413

60. Glycerophosphodiester phosphodiesterase (Glycerophosphoinositol), EC 3.1.4.44
   Sn-Glycero-3-phospho-1-inositol + H2O => Glycerol 3-phosphate + H+ + Myo-Inositol  (cytosol)
   Genes: BJFLDI_04057
   Rhea 16501, 16502; KEGG R01193; MetaNetX MNXR100414

61. Lysophospholipase L2 (2-acylglycerophosphotidate, n-C16:0), EC 3.1.1.5
   2-hexadecanoyl-sn-glycerol 3-phosphate + H2O => Glycerol 3-phosphate + 2 H+ + Hexadecanoate (n-C16:0)  (cytosol)
   MetaNetX MNXR101165

62. Lysophospholipase L2 (2-acylglycerophosphoethanolamine, n-C16:0), EC 3.1.1.5
   2-Acyl-sn-glycero-3-phosphoethanolamine (n-C16:0) + H2O => Sn-Glycero-3-phosphoethanolamine + H+ + Hexadecanoate (n-C16:0)  (cytosol)
   Genes: BJFLDI_03394
   MetaNetX MNXR101186

63. Glycerophosphodiester phosphodiesterase (Glycerophosphoethanolamine), EC 3.1.4.2, 3.1.4.46
   Sn-Glycero-3-phosphoethanolamine + H2O => Ethanolamine + Glycerol 3-phosphate + H+  (cytosol)
   Genes: BJFLDI_04057 or BJFLDI_04441
   Rhea 29319, 29320; KEGG R01470; MetaNetX MNXR100411

64. Phosphatidate phosphatase (periplasmic, n-C18:1)
   H2O + 1,2-dioctadec-11-enoyl-sn-glycerol 3-phosphate => 1,2-Diacyl-sn-glycerol (dioctadec-11-enoyl, n-C18:1) + Phosphate  (periplasm)
   MetaNetX MNXR102356

65. Phosphatidylglycerol phosphate phosphatase (periplasm, n-C14:0), EC 3.1.3.27
   H2O + Phosphatidylglycerophosphate (didodecanoyl, n-C12:0) => Phosphatidylglycerol (didodecanoyl, n-C12:0) + Phosphate  (periplasm)
   MetaNetX MNXR102560

66. Cardiolipin synthase (periplasmic, n-C12:0)
   2 Phosphatidylglycerol (didodecanoyl, n-C12:0) <=> Cardiolipin (tetradodecanoyl, n-C12:0) + Glycerol  (periplasm)
   Genes: BJFLDI_03085 or BJFLDI_04525
   MetaNetX MNXR96781

67. Cardiolipin hydrolase (periplasm, n-C12:0)
   Cardiolipin (tetradodecanoyl, n-C12:0) + H2O => H+ + 1,2-didodecanoyl-sn-glycerol 3-phosphate + Phosphatidylglycerol (didodecanoyl, n-C12:0)  (periplasm)
   MetaNetX MNXR96774

68. Phosphatidate phosphatase (periplasmic, n-C12:0)
   H2O + 1,2-didodecanoyl-sn-glycerol 3-phosphate => 1,2-Diacyl-sn-glycerol (didodecanoyl, n-C12:0) + Phosphate  (periplasm)
   MetaNetX MNXR102347

69. Phospholipase A1 (phosphatidylglycerol, n-C12:0) (periplasm)
   H2O + Phosphatidylglycerol (didodecanoyl, n-C12:0) => 2-Acyl-sn-glycero-3-phosphoglycerol (n-C12:0) + Dodecanoate (n-C12:0) + H+  (periplasm)
   MetaNetX MNXR102981

70. Cardiolipin synthase (periplasmic, n-C14:0)
   2 Phosphatidylglycerol (ditetradecanoyl, n-C14:0) <=> Cardiolipin (tetratetradecanoyl, n-C14:0) + Glycerol  (periplasm)
   Genes: BJFLDI_03085 or BJFLDI_04525
   MetaNetX MNXR96782

71. Cardiolipin hydrolase (periplasm, n-C14:0)
   Cardiolipin (tetratetradecanoyl, n-C14:0) + H2O => H+ + 1,2-ditetradecanoyl-sn-glycerol 3-phosphate + Phosphatidylglycerol (ditetradecanoyl, n-C14:0)  (periplasm)
   MetaNetX MNXR96775

72. Phosphatidate phosphatase (periplasmic, n-C14:0)
   H2O + 1,2-ditetradecanoyl-sn-glycerol 3-phosphate => 1,2-Diacyl-sn-glycerol (ditetradecanoyl, n-C14:0) + Phosphate  (periplasm)
   MetaNetX MNXR102348

73. Phospholipase A1 (phosphatidylglycerol, n-C14:0) (periplasm)
   H2O + Phosphatidylglycerol (ditetradecanoyl, n-C14:0) => 2-Acyl-sn-glycero-3-phosphoglycerol (n-C14:0) + H+ + Tetradecanoate (n-C14:0)  (periplasm)
   MetaNetX MNXR102982

74. Cardiolipin synthase (periplasmic, n-C14:1)
   2 Phosphatidylglycerol (ditetradec-7-enoyl, n-C14:1) <=> Cardiolipin (tetratetradec-7-enoyl, n-C14:1) + Glycerol  (periplasm)
   Genes: BJFLDI_03085 or BJFLDI_04525
   MetaNetX MNXR96783

75. Cardiolipin hydrolase (periplasm, n-C14:1)
   Cardiolipin (tetratetradec-7-enoyl, n-C14:1) + H2O => H+ + 1,2-ditetradec-7-enoyl-sn-glycerol 3-phosphate + Phosphatidylglycerol (ditetradec-7-enoyl, n-C14:1)  (periplasm)
   MetaNetX MNXR96776

76. Phosphatidate phosphatase (periplasmic, n-C14:1)
   H2O + 1,2-ditetradec-7-enoyl-sn-glycerol 3-phosphate => 1,2-Diacyl-sn-glycerol (ditetradec-7-enoyl, n-C14:1) + Phosphate  (periplasm)
   MetaNetX MNXR102349

77. Phospholipase A1 (phosphatidylglycerol, n-C14:1) (periplasm)
   H2O + Phosphatidylglycerol (ditetradec-7-enoyl, n-C14:1) => 2-Acyl-sn-glycero-3-phosphoglycerol (n-C14:1) + H+ + Tetradecenoate (n-C14:1)  (periplasm)
   MetaNetX MNXR102983

78. Cardiolipin synthase (periplasmic, n-C16:1)
   2 Phosphatidylglycerol (dihexadec-9-enoyl, n-C16:1) <=> Cardiolipin (tetrahexadec-9-enoyl, n-C16:1) + Glycerol  (periplasm)
   Genes: BJFLDI_03085 or BJFLDI_04525
   MetaNetX MNXR96786

79. Cardiolipin hydrolase (periplasm, n-C16:1)
   Cardiolipin (tetrahexadec-9-enoyl, n-C16:1) + H2O => H+ + 1,2-dihexadec-9-enoyl-sn-glycerol 3-phosphate + Phosphatidylglycerol (dihexadec-9-enoyl, n-C16:1)  (periplasm)
   MetaNetX MNXR96778

80. Phosphatidate phosphatase (periplasmic, n-C16:1)
   H2O + 1,2-dihexadec-9-enoyl-sn-glycerol 3-phosphate => 1,2-Diacyl-sn-glycerol (dihexadec-9-enoyl, n-C16:1) + Phosphate  (periplasm)
   MetaNetX MNXR102353

81. Phospholipase A1 (phosphatidylglycerol, n-C16:1) (periplasm)
   H2O + Phosphatidylglycerol (dihexadec-9-enoyl, n-C16:1) => 2-Acyl-sn-glycero-3-phosphoglycerol (n-C16:1) + H+ + Hexadecenoate (n-C16:1)  (periplasm)
   MetaNetX MNXR102985

82. Cardiolipin synthase (periplasmic, n-C18:0)
   2 Phosphatidylglycerol (dioctadecanoyl, n-C18:0) <=> Cardiolipin (tetraoctadecanoyl, n-C18:0) + Glycerol  (periplasm)
   Genes: BJFLDI_03085 or BJFLDI_04525
   MetaNetX MNXR96787

83. Cardiolipin hydrolase (periplasm, n-C18:0)
   Cardiolipin (tetraoctadecanoyl, n-C18:0) + H2O => H+ + 1,2-dioctadecanoyl-sn-glycerol 3-phosphate + Phosphatidylglycerol (dioctadecanoyl, n-C18:0)  (periplasm)
   MetaNetX MNXR96779

84. Phosphatidate phosphatase (periplasmic, n-C18:0)
   H2O + 1,2-dioctadecanoyl-sn-glycerol 3-phosphate => 1,2-Diacyl-sn-glycerol (dioctadecanoyl, n-C18:0) + Phosphate  (periplasm)
   MetaNetX MNXR102354

85. Phospholipase A1 (phosphatidylglycerol, n-C18:0) (periplasm)
   H2O + Phosphatidylglycerol (dioctadecanoyl, n-C18:0) => 2-Acyl-sn-glycero-3-phosphoglycerol (n-C18:0) + H+ + Octadecanoate (n-C18:0)  (periplasm)
   MetaNetX MNXR102986

86. Phosphatidylglycerol phosphate phosphatase (periplasm, n-C14:0)
   H2O + Phosphatidylglycerophosphate (ditetradecanoyl, n-C14:0) => Phosphatidylglycerol (ditetradecanoyl, n-C14:0) + Phosphate  (periplasm)
   MetaNetX MNXR102561

87. Phosphatidylglycerol phosphate phosphatase (periplasm, n-C14:1)
   H2O + Phosphatidylglycerophosphate (ditetradec-7-enoyl, n-C14:1) => Phosphatidylglycerol (ditetradec-7-enoyl, n-C14:1) + Phosphate  (periplasm)
   MetaNetX MNXR102562

88. Phosphatidylglycerol phosphate phosphatase (periplasm, n-C16:0), EC 3.1.3.27
   H2O + Phosphatidylglycerophosphate (dihexadecanoyl, n-C16:0) => Phosphatidylglycerol (dihexadecanoyl, n-C16:0) + Phosphate  (periplasm)
   MetaNetX MNXR102563

89. Phospholipase A1 (phosphatidylglycerol, n-C16:0) (periplasm)
   H2O + Phosphatidylglycerol (dihexadecanoyl, n-C16:0) => 2-Acyl-sn-glycero-3-phosphoglycerol (n-C16:0) + H+ + Hexadecanoate (n-C16:0)  (periplasm)
   MetaNetX MNXR102984

90. Phosphatidylglycerol phosphate phosphatase (periplasm, n-C16:1), EC 3.1.3.27
   H2O + Phosphatidylglycerophosphate (dihexadec-9-enoyl, n-C16:1) => Phosphatidylglycerol (dihexadec-9-enoyl, n-C16:1) + Phosphate  (periplasm)
   MetaNetX MNXR102565

91. Phosphatidylglycerol phosphate phosphatase (periplasm, n-C18:0), EC 3.1.3.27
   H2O + Phosphatidylglycerophosphate (dioctadecanoyl, n-C18:0) => Phosphatidylglycerol (dioctadecanoyl, n-C18:0) + Phosphate  (periplasm)
   MetaNetX MNXR102566

92. Phosphatidylglycerol phosphate phosphatase (periplasm, n-C18:1), EC 3.1.3.27
   H2O + Phosphatidylglycerophosphate (dioctadec-11-enoyl, n-C18:1) => Phosphatidylglycerol (dioctadec-11-enoyl, n-C18:1) + Phosphate  (periplasm)
   MetaNetX MNXR102567

93. Phospholipase A1 (phosphatidylglycerol, n-C18:1) (periplasm)
   H2O + Phosphatidylglycerol (dioctadec-11-enoyl, n-C18:1) => 2-Acyl-sn-glycero-3-phosphoglycerol (n-C18:1) + H+ + Octadecenoate (n-C18:1)  (periplasm)
   MetaNetX MNXR102987

94. Phospholipase A2 (phosphatidylglycerol, n-C18:1) (periplasm)
   H2O + Phosphatidylglycerol (dioctadec-11-enoyl, n-C18:1) => 1-Acyl-sn-glycero-3-phosphoglycerol (n-C18:1) + H+ + Octadecenoate (n-C18:1)  (periplasm)
   MetaNetX MNXR103009

95. Lysophospholipase L1  2 acylglycerophosphoglycerol  n C181   periplasm
   1-Acyl-sn-glycero-3-phosphoglycerol (n-C18:1) + H2O => Glycerophosphoglycerol + H+ + Vaccenic acid  (periplasm)
   Genes: BJFLDI_05366

96. Phospholipase A1 (phosphatidate, n-C16:0) (periplasm), EC 3.1.1.32
   H2O + 1,2-dihexadecanoyl-sn-glycerol 3-phosphate => 2-hexadecanoyl-sn-glycerol 3-phosphate + Hexadecanoate (n-C16:0)  (periplasm)
   MetaNetX MNXR102970

97. Phospholipase A1 (phosphatidylethanolamine, n-C12:0) (periplasm)
   H2O + Phosphatidylethanolamine (didodecanoyl, n-C12:0) => 2-Acyl-sn-glycero-3-phosphoethanolamine (n-C12:0) + Dodecanoate (n-C12:0) + H+  (periplasm)
   MetaNetX MNXR102974

98. Phospholipase A1 (phosphatidylethanolamine, n-C14:0) (periplasm)
   H2O + Phosphatidylethanolamine (ditetradecanoyl, n-C14:0) => 2-Acyl-sn-glycero-3-phosphoethanolamine (n-C14:0) + H+ + Tetradecanoate (n-C14:0)  (periplasm)
   MetaNetX MNXR102975

99. Phospholipase A1 (phosphatidylethanolamine, n-C14:1) (periplasm)
   H2O + Phosphatidylethanolamine (ditetradec-7-enoyl, n-C14:1) => 2-Acyl-sn-glycero-3-phosphoethanolamine (n-C14:1) + H+ + Tetradecenoate (n-C14:1)  (periplasm)
   MetaNetX MNXR102976

100. Phospholipase A1 (phosphatidylethanolamine, n-C16:0) (periplasm), EC 3.1.1.32
   H2O + Phosphatidylethanolamine (dihexadecanoyl, n-C16:0) => 2-Acyl-sn-glycero-3-phosphoethanolamine (n-C16:0) + H+ + Hexadecanoate (n-C16:0)  (periplasm)
   MetaNetX MNXR102977

101. Phospholipase A1 (phosphatidylethanolamine, n-C16:1) (periplasm)
   H2O + Phosphatidylethanolamine (dihexadec-9enoyl, n-C16:1) => 2-Acyl-sn-glycero-3-phosphoethanolamine (n-C16:1) + H+ + Hexadecenoate (n-C16:1)  (periplasm)
   MetaNetX MNXR102978

102. Phospholipase A1 (phosphatidylethanolamine, n-C18:0) (periplasm), EC 3.1.1.32
   H2O + Phosphatidylethanolamine (dioctadecanoyl, n-C18:0) => 2-Acyl-sn-glycero-3-phosphoethanolamine (n-C18:0) + H+ + Octadecanoate (n-C18:0)  (periplasm)
   MetaNetX MNXR102979

103. Phospholipase A1 (phosphatidylethanolamine, n-C18:1) (periplasm)
   H2O + Phosphatidylethanolamine (dioctadec-11-enoyl, n-C18:1) => 2-Acyl-sn-glycero-3-phosphoethanolamine (n-C18:1) + H+ + Octadecenoate (n-C18:1)  (periplasm)
   MetaNetX MNXR102980

104. Phospholipase A2 (phosphatidylethanolamine, n-C18:1) (periplasm)
   H2O + Phosphatidylethanolamine (dioctadec-11-enoyl, n-C18:1) => 1-Acyl-sn-glycero-3-phosphoethanolamine (n-C18:1) + H+ + Octadecenoate (n-C18:1)  (periplasm)
   MetaNetX MNXR103002

105. Lysophospholipase L1  2 acylglycerophosphoethanolamine  n C181   periplasm
   1-Acyl-sn-glycero-3-phosphoethanolamine (n-C18:1) + H2O => Sn-Glycero-3-phosphoethanolamine + H+ + Vaccenic acid  (periplasm)
   Genes: BJFLDI_05366

Subsystem: Glycerophospholipid metabolism